AGORA2 Escherichia coli KTE216: Thiamine metabolism
Organism: Escherichia coli KTE216
15 reactions and 22 genes.

1. 4-amino-5-hydroxymethyl-2-methylpyrimidine synthetase
   5-amino-1-(5-phospho-D-ribosyl)imidazole + H2O -> 4-Amino-5-hydroxymethyl-2-methylpyrimidine + glycolaldehyde + 0.5 O2 + phosphate  (cytosol)
   Genes: A177_RS20675

2. hydroxymethylpyrimidine kinase (ATP), EC 2.7.1.49
   4-Amino-5-hydroxymethyl-2-methylpyrimidine + ATP -> 4-Amino-2-methyl-5-phosphomethylpyrimidine + ADP + H+  (cytosol)
   Genes: A177_RS06160

3. phosphomethylpyrimidine kinase, EC 2.7.4.7
   4-Amino-2-methyl-5-phosphomethylpyrimidine + ATP -> 2-Methyl-4-amino-5-hydroxymethylpyrimidine diphosphate + ADP  (cytosol)
   Genes: 1181762.3.2807_18.peg

4. thiamine-phosphate diphosphorylase, EC 2.5.1.3
   2-Methyl-4-amino-5-hydroxymethylpyrimidine diphosphate + 4-Methyl-5-(2-phosphoethyl)-thiazole + H+ -> Diphosphate + Thiamin monophosphate  (cytosol)
   Genes: A177_RS20680

5. Thiamin Phosphatase, EC 3.1.3.1, 3.1.3.100, 3.1.3.2
   H2O + Thiamin monophosphate -> phosphate + Thiamin  (cytosol)
   Genes: WP_001296149.1

6. thiamine kinase, EC 2.7.1.89
   ATP + Thiamin -> ADP + H+ + Thiamin monophosphate  (cytosol)
   Genes: A177_RS12140 or WP_001116601.1

7. thiamine-phosphate kinase, EC 2.7.4.16
   ATP + Thiamin monophosphate -> ADP + Thiamine diphosphate  (cytosol)
   Genes: WP_000742109.1 or A177_RS15530

8. Thiamine-phosphate diphosphorylase
   2-Methyl-4-amino-5-hydroxymethylpyrimidine diphosphate + 4-Methyl-5-[2-(phosphonooxy)ethyl]-1,3-thiazole-2-carboxylate + 2 H+ <-> CO2 + Diphosphate + Thiamin monophosphate  (cytosol)
   Genes: 1181762.3.4892_5.peg

9. thiaminase, EC 3.5.99.2
   H2O + Thiamin -> 4-Amino-5-hydroxymethyl-2-methylpyrimidine + 4-Methyl-5-(2-hydroxyethyl)-thiazole + H+  (cytosol)
   Genes: WP_000766877.1 or WP_001237072.1 or A177_RS14365

10. hydroxyethylthiazole kinase, EC 2.7.1.50
   4-Methyl-5-(2-hydroxyethyl)-thiazole + ATP -> 4-Methyl-5-(2-phosphoethyl)-thiazole + ADP + H+  (cytosol)
   Genes: WP_001195621.1 or A177_RS06155

11. 4-amino-2-methyl-5-phosphomethylpyrimidine synthetase
   5-amino-1-(5-phospho-D-ribosyl)imidazole + H2O + NAD+ -> 4-Amino-2-methyl-5-phosphomethylpyrimidine + 2 Formate + 3 H+ + NADH  (cytosol)

12. 4-amino-2-methyl-5-phosphomethylpyrimidine synthetase
   5-amino-1-(5-phospho-D-ribosyl)imidazole + S-Adenosyl-L-methionine -> 4-Amino-2-methyl-5-phosphomethylpyrimidine + carbon monoxide + 5-Deoxyadenosine + Formate + 2 H+ + L-methionine  (cytosol)
   Genes: 1181762.3.4893_16.peg

13. tRNA uracil 4-sulfurtransferase
   Adenylyl-[ThiS protein] + S-sulfanylcysteine-[IscS protein] + NADPH <-> AMP + HS-[IscS protein] + NADP+ + Thiocarboxy-[ThiS protein]  (cytosol)
   Genes: 1181762.3.812_21.peg

14. Thiazole synthase
   1-deoxy-D-xylulose 5-phosphate + Iminoglycine + Thiocarboxy-[ThiS protein] <-> 2-[(2R,5Z)-2-Carboxy-4-methylthiazol-5(2H)-ylidene]ethyl phosphate + 2 H2O + H+ + [ThiS protein]  (cytosol)
   Genes: 1181762.3.4889.peg

15. thiazole phosphate synthesis
   ATP + L-cysteine + 1-deoxy-D-xylulose 5-phosphate + L-tyrosine -> 4-Hydroxy-benzyl alcohol + 4-Methyl-5-(2-phosphoethyl)-thiazole + L-alanine + AMP + CO2 + H2O + H+ + Diphosphate  (cytosol)
   Genes: A177_RS20695 and unknown gene and (WP_001166245.1 or A177_RS20690) and unknown genes and A177_RS20685

Genes: A177_RS20675, 1181762.3.4893_16.peg, 1181762.3.4889.peg, WP_001195621.1, A177_RS06155, A177_RS06160, 1181762.3.2807_18.peg, 1181762.3.812_21.peg, WP_001296149.1, A177_RS20695, WP_001166245.1, A177_RS20690, A177_RS20685, A177_RS12140, WP_001116601.1, WP_000766877.1, WP_001237072.1, A177_RS14365, WP_000742109.1, A177_RS15530, A177_RS20680, 1181762.3.4892_5.peg